Path2Models BMID000000140621: Valine, leucine and isoleucine biosynthesis
Organism: Azorhizobium caulinodans (strain ATCC 43989 / DSM 5975 / ORS 571)
24 reactions and 35 genes.
The model assigns no subsystems; reactions are grouped by the KEGG pathway of their KEGG reaction, so a group may be only a fragment of its pathway. Arrows are two-way because the pipeline did not curate directions.

1. R03898, EC 4.2.1.35
   H2O + citraconate(2-) <=> D-erythro-3-methylmalate(2-)  (intracellular)
   Genes: AZC_2106 or AZC_2107 or AZC_4057 or AZC_4061
   KEGG R03898

2. (2R,3S)-3-methylmalate:NAD+ oxidoreductase, EC 1.1.1.85, 1.1.1.n5
   NADH(2-) + CO(2) + 2-oxobutanoate <=> D-erythro-3-methylmalate(2-) + NAD(+)  (intracellular)
   Genes: AZC_0304
   KEGG R00994

3. 3-Isopropylmalate:NAD+ oxidoreductase, EC 1.1.1.85
   H(+) + NADH(2-) + (2S)-2-isopropyl-3-oxosuccinate(2-) <=> NAD(+) + (2R,3S)-3-isopropylmalate(2-)  (intracellular)
   Genes: AZC_0304
   KEGG R04426

4. 3-Isopropylmalate hydro-lyase, EC 4.2.1.33
   (2R,3S)-3-isopropylmalate(2-) <=> 2-isopropylmaleate(2-) + H2O  (intracellular)
   Genes: AZC_2106 or AZC_2107 or AZC_4057 or AZC_4061 or MetaCyc_GJF3_2132_MONOMER or MetaCyc_GJF3_2133_MONOMER or MetaCyc_GJF3_4104_MONOMER or MetaCyc_GJF3_4108_MONOMER
   KEGG R04001

5. 2-Isopropylmalate hydro-lyase, EC 4.2.1.33
   (2S)-2-isopropylmalate(2-) <=> 2-isopropylmaleate(2-) + H2O  (intracellular)
   Genes: AZC_2106 or AZC_2107 or AZC_4057 or AZC_4061 or MetaCyc_GJF3_2133_MONOMER
   KEGG R03968

6. L-leucine:NAD+ oxidoreductase (deaminating), EC 1.4.1.9
   H(+) + NADH(2-) + NH4(+) + 4-methyl-2-oxopentanoate <=> L-leucine zwitterion + H2O + NAD(+)  (intracellular)
   Genes: AZC_1597 or AZC_3972
   KEGG R01088

7. L-Leucine:2-oxoglutarate aminotransferase, EC 2.6.1.42, 2.6.1.6, 2.6.1.67
   4-methyl-2-oxopentanoate + L-glutamate <=> L-leucine zwitterion + 2-oxoglutarate  (intracellular)
   Genes: AZC_1597 or AZC_3972 or MetaCyc_GJF3_4019_MONOMER
   KEGG R01090

8. L-Valine:2-oxoglutarate aminotransferase, EC 2.6.1.42, 2.6.1.6
   3-methyl-2-oxobutanoate + L-glutamate <=> L-valine zwitterion + 2-oxoglutarate  (intracellular)
   Genes: AZC_1597 or AZC_3972 or MetaCyc_GJF3_4019_MONOMER
   KEGG R01214

9. L-Isoleucine:2-oxoglutarate aminotransferase, EC 2.6.1.42, 2.6.1.67
   2-oxoglutarate + L-isoleucine zwitterion <=> (S)-3-methyl-2-oxovalerate + L-glutamate  (intracellular)
   Genes: AZC_1597 or AZC_3972 or MetaCyc_GJF3_4019_MONOMER
   KEGG R02199

10. (R)-2,3-Dihydroxy-3-methylpentanoate hydro-lyase, EC 4.2.1.9
   H2O + (S)-3-methyl-2-oxovalerate <=> (2R,3R)-2,3-dihydroxy-3-methylpentanoate  (intracellular)
   Genes: AZC_1408 or AZC_2643 or AZC_3530 or AZC_3752 or MetaCyc_GJF3_1423_MONOMER or MetaCyc_GJF3_2674_MONOMER or MetaCyc_GJF3_3569_MONOMER or MetaCyc_GJF3_3796_MONOMER
   KEGG R05070

11. (R)-2,3-Dihydroxy-3-methylpentanoate:NADP+ oxidoreductase (isomerizing), EC 1.1.1.86
   H(+) + (R)-3-hydroxy-3-methyl-2-oxopentanoate + NADPH <=> (2R,3R)-2,3-dihydroxy-3-methylpentanoate + NADP(+)  (intracellular)
   Genes: AZC_2374
   KEGG R05068

12. (R)-2,3-Dihydroxy-3-methylbutanoate:NADP+ oxidoreductase (isomerizing), EC 1.1.1.86
   H(+) + 3-hydroxy-3-methyl-2-oxobutanoate + NADPH <=> NADP(+) + 2,3-dihydroxy-3-methylbutanoate  (intracellular)
   Genes: AZC_2374
   KEGG R04440

13. 2,3-Dihydroxy-3-methylbutanoate hydro-lyase, EC 4.2.1.9
   2,3-dihydroxy-3-methylbutanoate <=> H2O + 3-methyl-2-oxobutanoate  (intracellular)
   Genes: AZC_1408 or AZC_2643 or AZC_3530 or AZC_3752 or MetaCyc_GJF3_1423_MONOMER or MetaCyc_GJF3_2674_MONOMER or MetaCyc_GJF3_3569_MONOMER or MetaCyc_GJF3_3796_MONOMER
   KEGG R01209, R04441

14. acetyl-CoA:3-methyl-2-oxobutanoate C-acetyltransferase (thioester-hydrolysing, carboxymethyl-forming), EC 2.3.3.13, 4.1.3.12
   H2O + acetyl-CoA(4-) + 3-methyl-2-oxobutanoate <=> H(+) + CoA + (2S)-2-isopropylmalate(2-)  (intracellular)
   Genes: AZC_1786 or AZC_3545 or MetaCyc_GJF3_3584_MONOMER
   KEGG R01213

15. L-Valine:pyruvate aminotransferase, EC 2.6.1.66
   3-methyl-2-oxobutanoate + L-alanine zwitterion <=> L-valine zwitterion + pyruvate  (intracellular)
   Genes: AZC_1597 or AZC_3972
   KEGG R01215

16. pyruvate:2-oxobutanoate acetaldehydetransferase (decarboxylating), EC 2.2.1.6, 4.1.3.18
   H(+) + 2-oxobutanoate + pyruvate <=> (S)-2-hydroxy-2-ethyl-3-oxobutanoate + CO(2)  (intracellular)
   Genes: AZC_2375 or AZC_2376 or AZC_4176 or MetaCyc_GJF3_2405_MONOMER or MetaCyc_GJF3_2406_MONOMER
   KEGG R08648

17. (S)-2-Aceto-2-hydroxybutanoate:NADP+ oxidoreductase (isomerizing), EC 1.1.1.86, 5.4.99.3
   (S)-2-hydroxy-2-ethyl-3-oxobutanoate <=> (R)-3-hydroxy-3-methyl-2-oxopentanoate  (intracellular)
   Genes: AZC_2374
   KEGG R05069

18. pyruvate:pyruvate acetaldehydetransferase (decarboxylating), EC 2.2.1.6, 4.1.3.18
   H(+) + 2 pyruvate <=> CO(2) + 2-acetyllactate  (intracellular)
   Genes: AZC_2375 or AZC_2376 or AZC_4176 or MetaCyc_GJF3_2405_MONOMER or MetaCyc_GJF3_2406_MONOMER
   KEGG R00006, R00226

19. 2-Acetolactate methylmutase, EC 1.1.1.86, 5.4.99.3
   3-hydroxy-3-methyl-2-oxobutanoate <=> 2-acetyllactate  (intracellular)
   Genes: AZC_2374
   KEGG R03052, R05071

20. R01652, EC 1.1.1.85
   H(+) + (2S)-2-isopropyl-3-oxosuccinate(2-) <=> CO(2) + 4-methyl-2-oxopentanoate  (intracellular)
   Genes: AZC_0304
   KEGG R01652

21. L-Valine:NAD+ oxidoreductase(deaminating), EC 1.4.1.23, 1.4.1.9
   H(+) + NADH(2-) + NH4(+) + 3-methyl-2-oxobutanoate <=> L-valine zwitterion + H2O + NAD(+)  (intracellular)
   Genes: AZC_1597 or AZC_3972
   KEGG R01434

22. L-Isoleucine:NAD+ oxidoreductase(deaminating), EC 1.4.1.9
   H2O + L-isoleucine zwitterion + NAD(+) <=> H(+) + NADH(2-) + NH4(+) + (S)-3-methyl-2-oxovalerate  (intracellular)
   Genes: AZC_1597 or AZC_3972
   KEGG R02196

23. L-threonine ammonia-lyase (2-oxobutanoate-forming), EC 4.3.1.19
   NH4(+) + 2-oxobutanoate <=> L-threonine zwitterion  (intracellular)
   Genes: AZC_1193 or AZC_2299 or MetaCyc_GJF3_1208_MONOMER or MetaCyc_GJF3_2328_MONOMER or MetaCyc_GJF3_3086_MONOMER or MetaCyc_GJF3_3921_MONOMER
   KEGG R00996

24. (R)-2-Methylmalate hydro-lyase, EC 4.2.1.35
   H2O + citraconate(2-) <=> D-citramalate(2-)  (intracellular)
   Genes: AZC_2106 or AZC_2107 or AZC_4057 or AZC_4061
   KEGG R03896